One subsystem of AAA044O16_SEED_model (joshamilton/Hamilton_acI_2017), a genome-scale metabolic model of an organism or community that the file does not name: 10 reactions and 8 genes.
The model file names no subsystems; reactions are grouped by the subsystem or pathway that their identifiers have in BiGG, VMH, KEGG or MetaCyc, so a group may be only a fragment of its pathway.

reaction | equation | compartment | EC | gene rule | PMID
Isocitrate:NADP+ oxidoreductase (decarboxylating) | NADP + Isocitrate <-> H+ + Oxalosuccinate + NADPH | cytosol_0 | 1.1.1.42 | AAA044O16_CDS_1636 | -
Oxalosuccinate:NADP+ oxidoreductase (decarboxylating) | H+ + Oxalosuccinate -> CO2 + 2-Oxoglutarate | cytosol_0 | 1.1.1.42 | AAA044O16_CDS_1636 | -
2-Oxoglutarate:Thiamin diphosphate 2-oxidoreductase(decarboxylating | H+ + 2-Oxoglutarate + TPP -> 3-Carboxy-1-hydroxypropyl-ThPP + CO2 | cytosol_0 | 1.2.4.2 | AAA044O16_CDS_2135 | -
3-Carboxy-1-hydroxypropyl-ThPP:lipoamde | Lipoamide + 3-Carboxy-1-hydroxypropyl-ThPP <-> S-Succinyldihydrolipoamide + TPP | cytosol_0 | 1.2.4.2 | AAA044O16_CDS_2135 | -
(S)-malate:NAD+ oxidoreductase | L-Malate + NAD <-> H+ + Oxaloacetate + NADH | cytosol_0 | 1.1.1.37 | AAA044O16_CDS_1637 | -
Citrate oxaloacetate-lyase ((pro-3S)-CH2COO- -> acetyl-CoA) | Oxaloacetate + H2O + Acetyl-CoA -> Citrate + H+ + CoA | cytosol_0 | 2.3.3.1 | AAA044O16_CDS_2227 | -
citrate hydro-lyase | Citrate <-> cis-Aconitate + H2O | cytosol_0 | 4.2.1.3 | unknown gene and AAA044O16_CDS_2622 | -
isocitrate hydro-lyase | Isocitrate <-> cis-Aconitate + H2O | cytosol_0 | 4.2.1.3 | unknown gene and AAA044O16_CDS_2622 | -
(S)-Malate hydro-lyase | L-Malate <-> H2O + Fumarate | cytosol_0 | 4.2.1.2 | AAA044O16_CDS_2169 | -
Succinate:CoA ligase (ADP-forming) | Succinate + ATP + CoA <-> Succinyl-CoA + Phosphate + ADP | cytosol_0 | 6.2.1.4 | AAA044O16_CDS_1644 and AAA044O16_CDS_1643 | -

Subsystem: Citrate cycle (TCA cycle)